One subsystem of Path2Models BMID000000140932, a genome-scale metabolic model of Niastella koreensis (strain DSM 17620 / KACC 11465 / GR20-10): 10 reactions and 19 genes.
The model assigns no subsystems; reactions are grouped by the KEGG pathway of their KEGG reaction, so a group may be only a fragment of its pathway. Arrows are two-way because the pipeline did not curate directions.

reaction | equation | compartment | EC | gene rule | PMID
UDPglucose:1,2-diacylglycerol 3-D-glucosyltransferase | H(+) + UDP + 3-D-Glucosyl-1,2-diacylglycerol ⇌ UDP-D-glucose(2-) + 1,2-diacyl-sn-glycerol | intracellular | 2.4.1.157 | Niako_1501 | -
ATP:1,2-diacylglycerol 3-phosphotransferase | H(+) + a 1,2-diacylglycerol-3-phosphate + ADP ⇌ ATP + 1,2-diacyl-sn-glycerol | intracellular | 2.7.1.107 | Niako_5659 or MetaCyc_GHC3_3538_MONOMER or MetaCyc_GHC3_5720_MONOMER | -
1,2-diacyl-sn-glycerol 3-phosphate phosphohydrolase | 1,2-diacyl-sn-glycerol + phosphate ⇌ a 1,2-diacylglycerol-3-phosphate + H2O | intracellular | 3.1.3.4, 3.1.3.81 | Niako_5659 | -
acyl-CoA:1-acyl-sn-glycerol-3-phosphate 2-O-acyltransferase | a 1,2-diacylglycerol-3-phosphate + CoA ⇌ 1-acyl-sn-glycerol 3-phosphate + acyl-CoA | intracellular | 2.3.1.51 | Niako_1225 or Niako_2927 | -
acyl-CoA:sn-glycerol-3-phosphate 1-O-acyltransferase | CoA + 1-acyl-sn-glycerol 3-phosphate ⇌ acyl-CoA + sn-glycerol 3-phosphate(2-) | intracellular | 2.3.1.15 | Niako_2633 or Niako_4345 or MetaCyc_GHC3_2656_MONOMER | -
ATP:glycerol 3-phosphotransferase | H(+) + sn-glycerol 3-phosphate(2-) + ADP ⇌ ATP + alditol | intracellular | 2.7.1.30 | Niako_0070 or Niako_0720 or MetaCyc_GHC3_72_MONOMER or MetaCyc_GHC3_727_MONOMER | -
sn-glycerol-3-phosphate phosphohydrolase | H2O + sn-glycerol 3-phosphate(2-) ⇌ alditol + phosphate | intracellular | 3.1.3.21 | Niako_0070 or Niako_0720 | -
Digalactosyl-diacylglycerol galactohydrolase | 3-[alpha-D-galactosyl-(1->6)-beta-D-galactosyl]-1,2-diacyl-sn-glycerol + H2O ⇌ D-galactopyranose + 1,2-diacyl-3-beta-D-galactosyl-sn-glycerol | intracellular | 3.2.1.22 | Niako_0680 or Niako_1468 or Niako_1475 or Niako_5379 | -
ATP:(R)-glycerate 3-phosphotransferase | H(+) + 3-phospho-D-glycerate + ADP ⇌ D-glycerate + ATP | intracellular | 2.7.1.31 | MetaCyc_GHC3_7412_MONOMER | -
D-Glyceraldehyde:NAD+ oxidoreductase | H2O + D-glyceraldehyde + NAD(+) ⇌ 2 H(+) + NADH(2-) + D-glycerate | intracellular | 1.2.1.3 | MetaCyc_GHC3_2932_MONOMER | -

Genes: Niako_1501, Niako_1225, Niako_2927, Niako_2633, Niako_4345, MetaCyc_GHC3_2656_MONOMER, Niako_0070, Niako_0720, MetaCyc_GHC3_72_MONOMER, MetaCyc_GHC3_727_MONOMER, Niako_0680, Niako_1468, Niako_1475, Niako_5379, Niako_5659, MetaCyc_GHC3_3538_MONOMER, MetaCyc_GHC3_5720_MONOMER, MetaCyc_GHC3_7412_MONOMER, MetaCyc_GHC3_2932_MONOMER

Subsystem: Glycerolipid metabolism